AGORA2 Escherichia coli MS 198 1: Valine, leucine, and isoleucine metabolism
Organism: Escherichia coli MS 198 1
32 reactions and 37 genes.

1. acyl-CoA dehydrogenase (Isobutiryl-CoA) (ACOADH2), EC 1.3.8.1
   2 isobutyryl-CoA(4-) + O2 -> 2 2-Methylprop-2-enoyl-CoA + 2 H2O  (cytosol)
   Genes: HMPREF9552_RS20440

2. (2S)-alpha-Leucine 2,3-aminomutase (ALAM)
   L-leucine <-> (3R)-beta-Leucine  (cytosol)
   Genes: HMPREF9552_RS19615

3. dihydroxy-acid dehydratase (2,3-dihydroxy-3-methylbutanoate) (DHAD1), EC 4.2.1.9
   (R)-2,3-Dihydroxy-3-methylbutanoate -> 3-methyl-2-oxobutanoate + H2O  (cytosol)
   Genes: 749549.3.4399.peg

4. 3-methyl-2-oxobutanoate synthase (3MOBS), EC 2.3.3.13, 4.1.3.12
   3-Carboxy-3-hydroxy-4-methylpentanoate + CoA + H+ <-> 3-methyl-2-oxobutanoate + Acetyl-CoA + H2O  (cytosol)
   Genes: 749549.3.4577.peg

5. Valine Transaminase (VALTA), EC 2.6.1.42, 2.6.1.6
   2-Oxoglutarate + L-valine <-> 3-methyl-2-oxobutanoate + L-glutamate  (cytosol)
   Genes: 749549.3.4400_18.peg

6. Valine-pyruvate aminotransferase, reversible (VPAMTr), EC 2.6.1.66
   Pyruvate + L-valine <-> 3-methyl-2-oxobutanoate + L-alanine  (cytosol)
   Genes: 749549.3.2687.peg

7. Isoleucine Transaminase (ILETA), EC 2.6.1.42
   2-Oxoglutarate + L-isoleucine <-> 3-methyl-2-oxopentanoate + L-glutamate  (cytosol)
   Genes: 749549.3.4400_18.peg

8. 2-oxoisovalerate dehydrogenase (acylating; 3-methyl-2-oxopentanoate) (OIVD3), EC 1.2.1.25
   3-methyl-2-oxopentanoate + CoA + NAD+ -> 2-methylbutanoyl-CoA(4-) + CO2 + NADH  (cytosol)

9. (S)-2-methylbutanoyl-CoA:oxygen 2,3-oxidoreductase (ACOAD20), EC 1.3.8.1
   2 2-methylbutanoyl-CoA(4-) + O2 -> 2 2-methylcrotonoyl-CoA(4-) + 2 H2O  (cytosol)
   Genes: HMPREF9552_RS20440

10. Leucine Transaminase (LEUTA), EC 2.6.1.42, 2.6.1.6, 2.6.1.67
   2-Oxoglutarate + L-leucine <-> 4-methyl-2-oxopentanoate + L-glutamate  (cytosol)
   Genes: 749549.3.4400_18.peg

11. 2-oxoisovalerate dehydrogenase (acylating; 4-methyl-2-oxopentaoate) (OIVD1r), EC 1.2.1.25
   4-methyl-2-oxopentanoate + CoA + NAD+ <-> CO2 + Isovaleryl-CoA + NADH  (cytosol)

12. 3 hydroxyisobutyrate dehydrogenase (HIBD), EC 1.1.1.31
   3-hydroxy-2-methylpropanoate + NAD+ -> 2-methyl-3-oxopropanoate + H+ + NADH  (cytosol)
   Genes: HMPREF9552_RS19260 or HMPREF9552_RS04765

13. (2R,3S)-3-methylmalate:NAD+ oxidoreductase (IPMD2)
   D-erythro-3-Methylmalate + NAD+ -> 2-Oxobutanoate + CO2 + NADH  (cytosol)
   Genes: 749549.3.4578.peg

14. (S)-2-Aceto-2-hydroxybutanoate pyruvate-lyase (carboxylating) (ACHBPL), EC 2.2.1.6
   2-Oxobutanoate + Hydroxy ethyl Thiamin diphosphate <-> (S)-2-Aceto-2-hydroxybutanoate + Thiamine diphosphate  (cytosol)
   Genes: 749549.3.1355_6.peg or 749549.3.1356_7.peg or 749549.3.4401_7.peg or 749549.3.4402_6.peg or 749549.3.4571_7.peg or 749549.3.4572_6.peg

15. (S)-2-Aceto-2-hydroxybutanoate isomerase (2AHBUTI), EC 1.1.1.86, 5.4.99.3
   (S)-2-Aceto-2-hydroxybutanoate <-> (R)-3-Hydroxy-3-methyl-2-oxopentanoate  (cytosol)
   Genes: (HMPREF9552_RS04425 or WP_000024951.1) or (WP_000024951.1 or HMPREF9552_RS04425)

16. (R)-2,3-Dihydroxy-3-methylpentanoate:NADP+ oxidoreductase (23DHMPO), EC 1.1.1.86
   (R)-2,3-Dihydroxy-3-methylpentanoate + NADP+ <-> (R)-3-Hydroxy-3-methyl-2-oxopentanoate + H+ + NADPH  (cytosol)
   Genes: (HMPREF9552_RS04425 or WP_000024951.1) or (WP_000024951.1 or HMPREF9552_RS04425)

17. ketol-acid reductoisomerase (2-Acetolactate) (KARA2), EC 1.1.1.86
   (S)-2-Aceto-2-hydroxybutanoate + H+ + NADPH <-> (R)-2,3-Dihydroxy-3-methylpentanoate + NADP+  (cytosol)
   Genes: 749549.3.4396.peg

18. Dihydroxy-acid dehydratase (2,3-dihydroxy-3-methylpentanoate) (DHAD2), EC 4.2.1.9
   (R)-2,3-Dihydroxy-3-methylpentanoate -> 3-methyl-2-oxopentanoate + H2O  (cytosol)
   Genes: 749549.3.4399.peg

19. pyruvatethiamin diphosphate acetaldehydetransferase (ACLS_a), EC 2.2.1.6
   H+ + Pyruvate + Thiamine diphosphate -> CO2 + Hydroxy ethyl Thiamin diphosphate  (cytosol)
   Genes: ((HMPREF9552_RS18750 or HMPREF9552_RS04395 or HMPREF9552_RS03500) and (HMPREF9552_RS04400 or HMPREF9552_RS18745 or HMPREF9552_RS0126615 or WP_001252744.1)) or (WP_000003820.1 or HMPREF9552_RS03660) or WP_000168467.1

20. 2-Acetolactate pyruvate-lyase (carboxylating) (ACLS_b), EC 2.2.1.6
   (S)-2-Acetolactate + Thiamine diphosphate <-> Hydroxy ethyl Thiamin diphosphate + Pyruvate  (cytosol)
   Genes: 749549.3.1355_6.peg or 749549.3.1356_7.peg or 749549.3.4401_7.peg or 749549.3.4402_6.peg or 749549.3.4571_7.peg or 749549.3.4572_6.peg

21. acetolactate synthase (ACLS), EC 2.2.1.6
   H+ + 2 Pyruvate -> (S)-2-Acetolactate + CO2  (cytosol)
   Genes: WP_000168467.1

22. (S)-2-Acetolactate isomerase (ALACI), EC 5.4.99.3, 1.1.1.86
   (S)-2-Acetolactate <-> 2-Oxo-3-hydroxyisovalerate  (cytosol)
   Genes: 749549.3.4396.peg

23. ketol-acid reductoisomerase (2,3-dihydroxy-3-methylbutanoate) (KARA3), EC 1.1.1.86
   (R)-2,3-Dihydroxy-3-methylbutanoate + NADP+ <-> 2-Oxo-3-hydroxyisovalerate + H+ + NADPH  (cytosol)
   Genes: 749549.3.4396.peg

24. ketol-acid reductoisomerase (2,3-dihydroxy-3-methylbutanoate) (KARA1), EC 1.1.1.86
   (R)-2,3-Dihydroxy-3-methylbutanoate + NADP+ <-> (S)-2-Acetolactate + H+ + NADPH  (cytosol)
   Genes: 749549.3.4396.peg

25. Lipoamide synthase (LPAMS), EC 1.2.4.1
   S-Acetyldihydrolipoamide + Thiamine diphosphate -> Hydroxy ethyl Thiamin diphosphate + lipoamide  (cytosol)
   Genes: HMPREF9552_RS03660 or WP_000003820.1

26. 3-isopropylmalate dehydrogenase (EC 1.1.1.85) (IPMDr)
   3-Carboxy-2-hydroxy-4-methylpentanoate + NAD+ <-> 3-Carboxy-4-methyl-2-oxopentanoate + H+ + NADH  (cytosol)
   Genes: 749549.3.4578.peg

27. 2-Oxo-4-methyl-3-carboxypentanoate decarboxylation (OMCDC), EC 1.1.1.85
   3-Carboxy-4-methyl-2-oxopentanoate + H+ -> 4-methyl-2-oxopentanoate + CO2  (cytosol)

28. 3-isopropylmalate dehydratase (IPPMIa), EC 4.2.1.33
   3-Carboxy-2-hydroxy-4-methylpentanoate <-> 2-Isopropylmaleate + H2O  (cytosol)
   Genes: 749549.3.4579_15.peg or 749549.3.4580_16.peg

29. 2-isopropylmalate hydratase (IPPMIb), EC 4.2.1.33
   2-Isopropylmaleate + H2O <-> 3-Carboxy-3-hydroxy-4-methylpentanoate  (cytosol)
   Genes: 749549.3.4579_15.peg or 749549.3.4580_16.peg

30. 2-Methylacetyl-CoA thiolase (MACCOAT), EC 2.3.1.16
   2-methylacetoacetyl-CoA(4-) + CoA -> Acetyl-CoA + Propanoyl-CoA  (cytosol)
   Genes: WP_000438702.1 or HMPREF9552_RS04760 or HMPREF9552_RS19255 or HMPREF9552_RS16605 or WP_000531920.1

31. Methylmalonyl Coenzyme A Decarboxylase (MMCD), EC 4.1.1.9
   H+ + (S)-methylmalonyl-CoA(5-) -> CO2 + Propanoyl-CoA  (cytosol)
   Genes: HMPREF9552_RS22685 or WP_000122074.1

32. (2R,3S)-2-methylmalyl-CoA hydro-lyase (2-methylfumaryl-CoA-forming) (MMCOAHL)
   L-erythro-3-Methylmalyl-CoA <-> H2O + H+ + Mesaconyl-CoA  (cytosol)
   Genes: HMPREF9552_RS04765 or HMPREF9552_RS19260